AGORA2 Helicobacter pylori Hp A 4: Miscellaneous
Organism: Helicobacter pylori Hp A 4
11 reactions and 20 genes.
Reactions are grouped by the subsystem they have in other AGORA2 strains.

1. Amide hydrolase (AMDH)
   Amide + H2O ⇌ R total + Ammonium  (cytoplasm)
   Genes: DV56_RS07025

2. cyclic 2,3-diphosphoglycerate synthase (CSDPGS)
   2,3-bisphosphonato-D-glycerate(5-) + ATP + H+ ⇌ ADP + Cyclic 2,3-bisphospho-D-glycerate + phosphate  (cytoplasm)
   Genes: DV56_RS05025

3. D-Glyceraldehyde 3-phosphate phosphatase (GLYALDPP)
   L-arginine + Glyceraldehyde 3-phosphate ⇌ H+ + L-N2-(2-Carboxyethyl)arginine + phosphate  (cytoplasm)
   Genes: WP_000346551.1 or DV56_RS06485

4. Carboxylic Acid Dissociation (H2CO3D), EC 4.2.1.1
   CO2 + H2O ⇌ H+ + Bicarbonate  (cytoplasm)
   Genes: DV56_RS02950 or WP_001876367.1 or WP_001876679.1 or DV56_RS08575 or WP_000650227.1
   MetaNetX MNXR2856

5. S-Adenosyl-L-Methionine:tRNA Guanine N7-Methyltransferase; (HMR_9520), EC 2.1.1.33
   tRNA-Containing-N7-Methylguanine + S-Adenosyl-L-homocysteine + H+ ⇌ tRNA-Guanine + S-Adenosyl-L-methionine  (cytoplasm)
   Genes: WP_001876774.1 or WP_000278704.1 or WP_025446666.1
   Rhea 42711; KEGG R00600

6. Aminoacyl-tRNA Aminoacylhydrolase (HMR_9522), EC 3.1.1.29
   N-Substituted-Aminoacyl-tRNA + H2O → N-Substituted-Amino-Acid + tRNA  (cytoplasm)
   Genes: DV56_RS05780
   Rhea 54451; KEGG R04238

7. alcohol:NAD+ oxidoreductase (OHNADOR)
   2-Hydroxymethylnaphthalene + NAD+ ⇌ 2-Naphthaldehyde + H+ + NADH  (cytoplasm)
   Genes: DV56_RS05295 or DV56_RS09560

8. alcohol:NAD+ oxidoreductase (OHOR)
   1-Hydroxymethylnaphthalene + NAD+ ⇌ 1-Naphthaldehyde + H+ + NADH  (cytoplasm)
   Genes: DV56_RS05295 or DV56_RS09560

9. primary_alcohol:NAD+ oxidoreductase (POHNADOR)
   Primary alcohol + NAD+ ⇌ Aldehyde + H+ + NADH  (cytoplasm)
   Genes: DV56_RS05295 or DV56_RS09560

10. Peroxidase (Multiple Substrates) (PRDX), EC 1.11.1.21, 1.11.1.6, 1.11.1.7
   Hydrogen peroxide + methanol → formaldehyde + 2 H2O  (cytoplasm)
   Genes: DV56_RS05195 or WP_000247391.1 or DV56_RS07595 or WP_000719583.1 or WP_000961634.1
   Rhea 30694; KEGG R00602; MetaNetX MNXR103159

11. Secondary_alcohol:NAD+ oxidoreductase (SOHOR)
   Secondary alcohol + NAD+ ⇌ H+ + Ketone + NADH  (cytoplasm)
   Genes: DV56_RS09560 or DV56_RS05295

Genes: DV56_RS07025, DV56_RS05025, WP_000346551.1, DV56_RS06485, DV56_RS02950, WP_001876367.1, WP_001876679.1, DV56_RS08575, WP_000650227.1, WP_001876774.1, WP_000278704.1, WP_025446666.1, DV56_RS05780, DV56_RS05295, DV56_RS09560, DV56_RS05195, WP_000247391.1, DV56_RS07595, WP_000719583.1, WP_000961634.1